A KEGG organism pathway
Organism: Enterobacter sp. JJBC (Prokaryotes > Bacteria > Enterobacteria > Enterobacter)
Projected from a reference pathway through KEGG orthologs, so not all of it need apply to this organism.
Only part of this genome's gene assignments is listed here.

Reaction sequence 1 (genes listed for only part of it)
1) Phosphatidate => CDP-diacylglycerol. Reaction R01799.
2) CDP-diacylglycerol => Phosphatidylserine. CDP-diacylglycerol + L-Serine <=> CMP + Phosphatidylserine (R01800, EC 2.7.8.8). Catalysed by CDP-diacylglycerol---serine O-phosphatidyltransferase: pssA (RY075_17055).
3) Phosphatidylserine => Phosphatidylethanolamine. Phosphatidylserine <=> Phosphatidylethanolamine + CO2 (R02055, EC 4.1.1.65). Catalysed by phosphatidylserine decarboxylase: asd (RY075_02645).

Further reactions
Phosphatidylcholine => 1-Acyl-sn-glycero-3-phosphocholine. Phosphatidylcholine + H2O <=> 1-Acyl-sn-glycero-3-phosphocholine + Fatty acid (R01315, EC 3.1.1.4). Catalysed by phospholipase A1/A2: pldA (RY075_01040).
Phosphatidylcholine => 2-Acyl-sn-glycero-3-phosphocholine. Phosphatidylcholine + H2O <=> 2-Acyl-sn-glycero-3-phosphocholine + Fatty acid (R01316, EC 3.1.1.32). Catalysed by phospholipase A1/A2: pldA.
sn-Glycerol 3-phosphate <=> Glycerone phosphate. sn-Glycerol 3-phosphate + NAD+ <=> Glycerone phosphate + NADH + H+ (R00842, EC 1.1.1.94). Catalysed by glycerol-3-phosphate dehydrogenase (NAD(P)+): gpsA (RY075_00840).
sn-Glycerol 3-phosphate <=> Glycerone phosphate. sn-Glycerol 3-phosphate + NADP+ <=> Glycerone phosphate + NADPH + H+ (R00844, EC 1.1.1.94). Catalysed by glycerol-3-phosphate dehydrogenase (NAD(P)+): gpsA.
sn-Glycerol 3-phosphate <=> Glycerone phosphate. sn-Glycerol 3-phosphate + FAD <=> Glycerone phosphate + FADH2 (R00848, EC 1.1.5.3). Catalysed by glycerol-3-phosphate dehydrogenase: glpA (RY075_15755), glpD (RY075_21590).
sn-Glycerol 3-phosphate => 1-Acyl-sn-glycerol 3-phosphate. sn-Glycerol 3-phosphate + Acyl-CoA <=> 1-Acyl-sn-glycerol 3-phosphate + CoA (R00851, EC 2.3.1.15). Catalysed by glycerol-3-phosphate O-acyltransferase: plsB (RY075_01570).
Phosphatidylserine => 2-Acyl-sn-glycero-3-phosphoserine. Phosphatidylserine + H2O <=> 2-Acyl-sn-glycero-3-phosphoserine + Fatty acid (R04034, EC 3.1.1.32). Catalysed by phospholipase A1/A2: pldA.
Phosphatidylethanolamine => 1-Acyl-sn-glycero-3-phosphoethanolamine. Phosphatidylethanolamine + H2O <=> 1-Acyl-sn-glycero-3-phosphoethanolamine + Fatty acid (R02053, EC 3.1.1.4). Catalysed by phospholipase A1/A2: pldA.
Phosphatidylethanolamine => 2-Acyl-sn-glycero-3-phosphoethanolamine. Phosphatidylethanolamine + H2O <=> 2-Acyl-sn-glycero-3-phosphoethanolamine + Fatty acid (R02054, EC 3.1.1.32). Catalysed by phospholipase A1/A2: pldA.
2-Acyl-sn-glycero-3-phosphoethanolamine => Phosphatidylethanolamine. Acyl-[acyl-carrier protein] + 2-Acyl-sn-glycero-3-phosphoethanolamine <=> Acyl-carrier protein + Phosphatidylethanolamine (R04864, EC 2.3.1.40). Catalysed by acyl-[acyl-carrier-protein]-phospholipid O-acyltransferase / long-chain-fatty-acid--[acyl-carrier-protein] ligase: aas (RY075_18480).
CDP-diacylglycerol => Phosphatidylglycerophosphate. CDP-diacylglycerol + sn-Glycerol 3-phosphate <=> CMP + Phosphatidylglycerophosphate (R01801, EC 2.7.8.5). Catalysed by CDP-diacylglycerol---glycerol-3-phosphate 3-phosphatidyltransferase: pgsA (RY075_14425).
Phosphatidylglycerophosphate => Phosphatidylglycerol. Phosphatidylglycerophosphate + H2O <=> Phosphatidylglycerol + Orthophosphate (R02029, EC 3.1.3.27). Catalysed by phosphatidylglycerophosphatase B: pgpB (RY075_12865); phosphatidylglycerophosphatase C: yfhb (RY075_16925).
Phosphatidylglycerol => Cardiolipin. 2 Phosphatidylglycerol <=> Cardiolipin + Glycerol (R07390, EC 2.7.8.-). Catalysed by cardiolipin synthase A/B: clsB (RY075_07185), cls (RY075_13220).

Other genes on the map
pldB (RY075_01060): lysophospholipase [K01048; EC 3.1.1.5]

This pathway is Glycerophospholipid metabolism - Enterobacter sp. JJBC.
KEGG pathway entj00564
Class: Metabolism > Lipid metabolism

Modules complete in this genome
Phosphatidylethanolamine (PE) biosynthesis, PA => PS => PE (M00093)
